A KEGG organism pathway
Organism: Ketogulonicigenium vulgare Y25 (Prokaryotes > Bacteria > Alphaproteobacteria > Ketogulonicigenium) (part 6 of 6)
Genes are placed on KEGG's reference pathway by orthology. The organism may not use every step.

## Further reactions
- Creatinine <=> Creatine. Creatinine + H2O <=> Creatine (R01884, EC 3.5.2.10). Catalysed by creatinine amidohydrolase: EIO_0059, EIO_0060, EIO_1058, EIO_2063.
- Creatinine <=> N-Methylhydantoin. Creatinine + H2O <=> N-Methylhydantoin + Ammonia (R02922, EC 3.5.4.21). Catalysed by cytosine/creatinine deaminase: EIO_1670, EIO_2064.
- N-Methylhydantoin <=> N-Carbamoylsarcosine. ATP + N-Methylhydantoin + 2 H2O <=> ADP + Orthophosphate + N-Carbamoylsarcosine (R03187, EC 3.5.2.14). Catalysed by N-methylhydantoinase A: EIO_0639, EIO_1800, EIO_3007, EIO_3140, EIO_3228, EIO_3343; N-methylhydantoinase B: EIO_0638, EIO_3139, EIO_3227.
- L-Glutamate 5-semialdehyde <=> L-Glutamate. L-Glutamate 5-semialdehyde + NAD+ + H2O <=> L-Glutamate + NADH + H+ (R00245, EC 1.2.1.88). Catalysed by RHH-type transcriptional regulator, proline utilization regulon repressor / proline dehydrogenase / delta 1-pyrroline-5-carboxylate dehydrogenase: EIO_2204.
- 3'-Phosphoadenylyl sulfate <=> Adenylyl sulfate. 3'-Phosphoadenylyl sulfate + H2O <=> Adenylyl sulfate + Orthophosphate (R00508, EC 3.1.3.7). Catalysed by 3'(2'), 5'-bisphosphate nucleotidase: EIO_2701.
- Parapyruvate <=> Pyruvate. Parapyruvate <=> 2 Pyruvate (R00008, EC 4.1.3.17). Catalysed by 4-hydroxy-4-methyl-2-oxoglutarate aldolase: EIO_1889, menG (EIO_1907).
- 2-Dehydro-3-deoxy-L-galactonate <=> (4S)-4,6-Dihydroxy-2,5-dioxohexanoate. 2-Dehydro-3-deoxy-L-galactonate + NAD+ <=> (4S)-4,6-Dihydroxy-2,5-dioxohexanoate + NADH + H+ (R11035, EC 1.1.1.389). Catalysed by 2-dehydro-3-deoxy-L-galactonate 5-dehydrogenase: EIO_0307.
- UDP-L-arabinose <=> UDP-L-arabinofuranose (R09009, EC 5.4.99.9). Catalysed by UDP-galactopyranose mutase: EIO_0142.
- sn-Glycerol 3-phosphate <=> Glycerone phosphate. sn-Glycerol 3-phosphate + NAD+ <=> Glycerone phosphate + NADH + H+ (R00842, EC 1.1.1.94). Catalysed by glycerol-3-phosphate dehydrogenase (NAD(P)+): gpsA (EIO_2682).
- sn-Glycerol 3-phosphate <=> Glycerone phosphate. sn-Glycerol 3-phosphate + NADP+ <=> Glycerone phosphate + NADPH + H+ (R00844, EC 1.1.1.94). Catalysed by glycerol-3-phosphate dehydrogenase (NAD(P)+): gpsA.
- sn-Glycerol 3-phosphate <=> 1-Acyl-sn-glycerol 3-phosphate. Acyl phosphate + sn-Glycerol 3-phosphate <=> 1-Acyl-sn-glycerol 3-phosphate + Orthophosphate (R12241, EC 2.3.1.275). Catalysed by acyl phosphate:glycerol-3-phosphate acyltransferase: EIO_0581.
- N-Acetyl-D-glucosamine 6-phosphate <=> D-Glucosamine 6-phosphate. N-Acetyl-D-glucosamine 6-phosphate + H2O <=> D-Glucosamine 6-phosphate + Acetate (R02059, EC 3.5.1.25). Catalysed by N-acetylglucosamine-6-phosphate deacetylase: nagA (EIO_0621).
- N-Acetyl-D-glucosamine 6-phosphate <=> N-Acetyl-D-mannosamine 6-phosphate (R02087, EC 5.1.3.9). Catalysed by N-acylglucosamine-6-phosphate 2-epimerase: nanE (EIO_2483).
- N-Acetyl-D-glucosamine 6-phosphate <=> N-Acetylmuramic acid 6-phosphate. (R)-Lactate + N-Acetyl-D-glucosamine 6-phosphate <=> N-Acetylmuramic acid 6-phosphate + H2O (R08555, EC 4.2.1.126). Catalysed by N-acetylmuramic acid 6-phosphate etherase: EIO_2481.
- CDP-diacylglycerol <=> Phosphatidylglycerophosphate. CDP-diacylglycerol + sn-Glycerol 3-phosphate <=> CMP + Phosphatidylglycerophosphate (R01801, EC 2.7.8.5). Catalysed by CDP-diacylglycerol---glycerol-3-phosphate 3-phosphatidyltransferase: EIO_0558.
- Phosphatidylglycerophosphate <=> Phosphatidylglycerol. Phosphatidylglycerophosphate + H2O <=> Phosphatidylglycerol + Orthophosphate (R02029, EC 3.1.3.27). Catalysed by phosphatidylglycerophosphatase A: EIO_1298.
- Cardiolipin <=> Phosphatidylglycerol. 2 Phosphatidylglycerol <=> Cardiolipin + Glycerol (R07390, EC 2.7.8.-). Catalysed by cardiolipin synthase A/B: EIO_0484.
- D-Glucose 6-phosphate <=> D-Glucose. ATP + D-Glucose <=> ADP + D-Glucose 6-phosphate (R00299, EC 2.7.1.2). Catalysed by glucokinase: EIO_1719.
- D-Ornithine <=> 5-Amino-2-oxopentanoic acid. D-Ornithine + 2-Oxo acid <=> 5-Amino-2-oxopentanoic acid + D-Amino acid (R02459, EC 2.6.1.21). Catalysed by D-alanine transaminase: EIO_0362.
- Glutathione <=> Cys-Gly. Glutathione + H2O <=> Cys-Gly + L-Glutamate (R00494, EC 3.4.19.13). Catalysed by gamma-glutamyltranspeptidase / glutathione hydrolase: EIO_2305, EIO_2912, EIO_3014.
- Cys-Gly <=> Glycine + L-Cysteine. Cys-Gly + H2O <=> L-Cysteine + Glycine (R00899, EC 3.4.11.1, 3.4.11.2). Catalysed by leucyl aminopeptidase: EIO_0473, EIO_1677; aminopeptidase N: pepN (EIO_1738).
- Glutathione <=> (5-L-Glutamyl)-L-amino acid. Glutathione + L-Amino acid <=> Cys-Gly + (5-L-Glutamyl)-L-amino acid (R01262, EC 2.3.2.2). Catalysed by gamma-glutamyltranspeptidase / glutathione hydrolase: EIO_2305, EIO_2912, EIO_3014.
- Glutathione <=> R-S-Glutathione. RX + Glutathione <=> Halide + R-S-Glutathione (R03522, EC 2.5.1.18). Catalysed by glutathione S-transferase: EIO_0895, EIO_2055, EIO_2222.
- R-S-Glutathione <=> R-S-Cysteinylglycine. R-S-Glutathione + H2O <=> R-S-Cysteinylglycine + L-Glutamate (R03916, EC 2.3.2.2). Catalysed by gamma-glutamyltranspeptidase / glutathione hydrolase: EIO_2305, EIO_2912, EIO_3014.
- R-S-Cysteinylglycine <=> S-Substituted L-cysteine. R-S-Cysteinylglycine + H2O <=> S-Substituted L-cysteine + Glycine (R04951, EC 3.4.11.1, 3.4.11.2). Catalysed by leucyl aminopeptidase: EIO_0473, EIO_1677; aminopeptidase N: pepN.
- Glutathione disulfide <=> Glutathione. 2 Glutathione + ROOH <=> Glutathione disulfide + H2O + ROH (R12578, EC 1.11.1.27). Catalysed by glutaredoxin/glutathione-dependent peroxiredoxin: EIO_0494.
- Peptide <=> L-Proline. Peptide + H2O <=> L-Proline + Peptide (R00135, EC 3.4.11.5). Catalysed by proline iminopeptidase: EIO_1488, EIO_1489, pip (EIO_2721), EIO_3145.
- 4-Carboxy-4-hydroxy-2-oxoadipate <=> Oxaloacetate. 4-Carboxy-4-hydroxy-2-oxoadipate <=> Oxaloacetate + Pyruvate (R00350, EC 4.1.3.17). Catalysed by 4-hydroxy-4-methyl-2-oxoglutarate aldolase: EIO_1889, menG.
- 4-Hydroxy-2-oxoglutarate <=> Glyoxylate. 4-Hydroxy-2-oxoglutarate <=> Pyruvate + Glyoxylate (R00470, EC 4.1.3.42). Catalysed by 2-dehydro-3-deoxyphosphogluconate aldolase / (4S)-4-hydroxy-2-oxoglutarate aldolase: EIO_3350.
- L-Asparagine <=> L-Aspartate. L-Asparagine + H2O <=> L-Aspartate + Ammonia (R00485, EC 3.5.1.1). Catalysed by L-asparaginase: EIO_0543, ansB (EIO_1831).
- ITP <=> IMP. ITP + H2O <=> IMP + Diphosphate (R00720, EC 3.6.1.66). Catalysed by XTP/dITP diphosphohydrolase: EIO_2747; nucleoside triphosphate diphosphatase: mazG.
- ITP <=> IDP. ATP + IDP <=> ADP + ITP (R00722, EC 2.7.4.6). Catalysed by nucleoside-diphosphate kinase: ndk.
- Ethanol <=> Acetaldehyde. Ethanol + NAD+ <=> Acetaldehyde + NADH + H+ (R00754, EC 1.1.1.1). Catalysed by S-(hydroxymethyl)glutathione dehydrogenase / alcohol dehydrogenase: adhC.
- D-Ribose <=> D-Ribose 5-phosphate. ATP + D-Ribose <=> ADP + D-Ribose 5-phosphate (R01051, EC 2.7.1.15). Catalysed by ribokinase: rbsK (EIO_2742).
- ADP-ribose <=> D-Ribose 5-phosphate. ADP-ribose + H2O <=> AMP + D-Ribose 5-phosphate (R01054, EC 3.6.1.13, 3.6.1.-). Catalysed by ADP-ribose diphosphatase: trgB (EIO_1640).
- Acyl-[acyl-carrier protein] <=> trans-2,3-Dehydroacyl-[acyl-carrier protein]. Acyl-[acyl-carrier protein] + NADP+ <=> trans-2,3-Dehydroacyl-[acyl-carrier protein] + NADPH + H+ (R01404, EC 1.3.1.10). Catalysed by enoyl-[acyl-carrier protein] reductase I: EIO_0102, EIO_1110.
- 5-Methylcytosine <=> Thymine. 5-Methylcytosine + H2O <=> Thymine + Ammonia (R01411, EC 3.5.4.1). Catalysed by cytosine/creatinine deaminase: EIO_1670, EIO_2064.
- Cob(I)alamin <=> Cobamide coenzyme. ATP + Cob(I)alamin <=> Triphosphate + Cobamide coenzyme (R01492, EC 2.5.1.17). Catalysed by cob(I)alamin adenosyltransferase: EIO_2618.
- Deoxycytidine <=> dCMP. dCMP + H2O <=> Deoxycytidine + Orthophosphate (R01664, EC 3.1.3.5, 3.1.3.89). Catalysed by 5'/3'-nucleotidase: EIO_1193; 5'-nucleotidase: EIO_2774; 5'-nucleotidase / UDP-sugar diphosphatase: EIO_2156.
- Pyridoxal <=> Pyridoxamine. Pyridoxamine + H2O + Oxygen <=> Pyridoxal + Ammonia + Hydrogen peroxide (R01710, EC 1.4.3.5). Catalysed by pyridoxamine 5'-phosphate oxidase: EIO_1111.
- Pyridoxal <=> Pyridoxine. Pyridoxine + Oxygen <=> Pyridoxal + Hydrogen peroxide (R01711, EC 1.4.3.5). Catalysed by pyridoxamine 5'-phosphate oxidase: EIO_1111.
- (R)-S-Lactoylglutathione <=> (R)-Lactate. (R)-S-Lactoylglutathione + H2O <=> Glutathione + (R)-Lactate (R01736, EC 3.1.2.6). Catalysed by hydroxyacylglutathione hydrolase: EIO_0926.
- 2-Keto-D-gluconic acid <=> D-Gluconic acid. D-Gluconic acid + FAD <=> 2-Keto-D-gluconic acid + FADH2 (R01741, EC 1.1.99.3). Catalysed by gluconate 2-dehydrogenase alpha chain: EIO_0520; gluconate 2-dehydrogenase gamma chain: EIO_0521.
- O-Acetyl-L-homoserine <=> L-Homoserine. Acetyl-CoA + L-Homoserine <=> CoA + O-Acetyl-L-homoserine (R01776, EC 2.3.1.31). Catalysed by homoserine O-succinyltransferase/O-acetyltransferase: metA.
- Quinate <=> 3-Dehydroquinate. Quinate + NAD+ <=> 3-Dehydroquinate + NADH + H+ (R01872, EC 1.1.1.24). Catalysed by quinate/shikimate dehydrogenase (NAD+): EIO_0027.
- Imidazole-4-acetaldehyde <=> Imidazole-4-acetate. Imidazole-4-acetaldehyde + NAD+ + H2O <=> Imidazole-4-acetate + NADH + H+ (R04065, EC 1.2.1.3). Catalysed by aldehyde dehydrogenase (NAD+): ald, EIO_2382.
- N-Methylhistamine <=> Methylimidazole acetaldehyde. N-Methylhistamine + H2O + Oxygen <=> Methylimidazole acetaldehyde + Ammonia + Hydrogen peroxide (R04674, EC 1.4.3.4). Catalysed by monoamine oxidase: EIO_2949.
- Nicotinamide-beta-riboside <=> Nicotinamide. Nicotinamide-beta-riboside + Orthophosphate <=> Nicotinamide + alpha-D-Ribose 1-phosphate (R02294, EC 2.4.2.1). Catalysed by purine-nucleoside phosphorylase: EIO_0857.
- Nicotinamide-beta-riboside <=> Nicotinamide D-ribonucleotide. Nicotinamide D-ribonucleotide + H2O <=> Nicotinamide-beta-riboside + Orthophosphate (R02323, EC 3.1.3.5). Catalysed by 5'/3'-nucleotidase: EIO_1193; 5'-nucleotidase / UDP-sugar diphosphatase: EIO_2156.
- Nicotinamide D-ribonucleotide <=> NAD+. NAD+ + H2O <=> AMP + Nicotinamide D-ribonucleotide (R00103, EC 3.6.1.9). Catalysed by nucleoside triphosphate diphosphatase: mazG.
- Nicotinamide D-ribonucleotide <=> NAD+. ATP + Nicotinamide D-ribonucleotide <=> Diphosphate + NAD+ (R00137, EC 2.7.7.18). Catalysed by nicotinate-nucleotide adenylyltransferase: nadD.
- Nicotinamide D-ribonucleotide <=> Nicotinate D-ribonucleotide. Nicotinamide D-ribonucleotide + H2O <=> Nicotinate D-ribonucleotide + Ammonia (R02322, EC 3.5.1.42). Catalysed by nicotinamide-nucleotide amidase: EIO_1297.
- Deoxycytidine <=> Deoxyuridine. Deoxycytidine + H2O <=> Deoxyuridine + Ammonia (R02485, EC 3.5.4.5). Catalysed by cytidine deaminase: cdd, EIO_2169.
- Deoxyuridine <=> dUMP. ATP + Deoxyuridine <=> ADP + dUMP (R02099, EC 2.7.1.21). Catalysed by thymidine kinase: EIO_0842.
- Deoxyuridine <=> dUMP. dUMP + H2O <=> Deoxyuridine + Orthophosphate (R02102, EC 3.1.3.5, 3.1.3.89). Catalysed by 5'/3'-nucleotidase: EIO_1193; 5'-nucleotidase: EIO_2774; 5'-nucleotidase / UDP-sugar diphosphatase: EIO_2156.
- Deoxyuridine <=> Uracil. Deoxyuridine + Orthophosphate <=> Uracil + 2-Deoxy-D-ribose 1-phosphate (R02484, EC 2.4.2.4, 2.4.2.1). Catalysed by thymidine phosphorylase: deoA; purine-nucleoside phosphorylase: EIO_0857.
- (R)-S-Lactoylglutathione <=> Methylglyoxal. (R)-S-Lactoylglutathione <=> Glutathione + Methylglyoxal (R02530, EC 4.4.1.5). Catalysed by lactoylglutathione lyase: EIO_0281, EIO_1190.
- 2-Deoxy-D-ribose 1-phosphate <=> 2-Deoxy-D-ribose 5-phosphate (R02749, EC 5.4.2.7). Catalysed by phosphopentomutase: EIO_2167.
- 2-Deoxy-D-ribose 5-phosphate <=> D-Glyceraldehyde 3-phosphate. 2-Deoxy-D-ribose 5-phosphate <=> D-Glyceraldehyde 3-phosphate + Acetaldehyde (R01066, EC 4.1.2.4). Catalysed by deoxyribose-phosphate aldolase: EIO_2320.
- 2-Deoxy-D-ribose 5-phosphate <=> Deoxyribose. 2-Deoxy-D-ribose 5-phosphate + ADP <=> Deoxyribose + ATP (R02750, EC 2.7.1.15). Catalysed by ribokinase: rbsK.
- 3-Oxoacyl-[acyl-carrier protein] <=> (3R)-3-Hydroxyacyl-[acyl-carrier protein]. (3R)-3-Hydroxyacyl-[acyl-carrier protein] + NADP+ <=> 3-Oxoacyl-[acyl-carrier protein] + NADPH + H+ (R02767, EC 1.1.1.100). Catalysed by 3-oxoacyl-[acyl-carrier protein] reductase: EIO_1141, EIO_1845, EIO_2624.
- (3R)-3-Hydroxyacyl-[acyl-carrier protein] <=> trans-2,3-Dehydroacyl-[acyl-carrier protein]. (3R)-3-Hydroxyacyl-[acyl-carrier protein] <=> trans-2,3-Dehydroacyl-[acyl-carrier protein] + H2O (R10208, EC 4.2.1.59). Catalysed by 3-hydroxyacyl-[acyl-carrier protein] dehydratase / trans-2-decenoyl-[acyl-carrier protein] isomerase: EIO_0104; 3-hydroxyacyl-[acyl-carrier-protein] dehydratase: fabZ.
- UDP-N-acetylmuramoyl-L-alanine <=> UDP-N-acetylmuramoyl-L-alanyl-D-glutamate. ATP + UDP-N-acetylmuramoyl-L-alanine + D-Glutamate <=> ADP + Orthophosphate + UDP-N-acetylmuramoyl-L-alanyl-D-glutamate (R02783, EC 6.3.2.9). Catalysed by UDP-N-acetylmuramoylalanine--D-glutamate ligase: EIO_1728.
- UDP-N-acetylmuramoyl-L-alanyl-gamma-D-glutamyl-L-lysine <=> UDPMurNAc(oyl-L-Ala-D-gamma-Glu-L-Lys-D-Ala-D-Ala). ATP + UDP-N-acetylmuramoyl-L-alanyl-gamma-D-glutamyl-L-lysine + D-Alanyl-D-alanine <=> ADP + Orthophosphate + UDPMurNAc(oyl-L-Ala-D-gamma-Glu-L-Lys-D-Ala-D-Ala) (R04573, EC 6.3.2.10). Catalysed by UDP-N-acetylmuramoyl-tripeptide--D-alanyl-D-alanine ligase: EIO_0399.
- UDPMurNAc(oyl-L-Ala-D-gamma-Glu-L-Lys-D-Ala-D-Ala) <=> MurAc(oyl-L-Ala-D-gamma-Glu-L-Lys-D-Ala-D-Ala)-diphospho-undecaprenol. UDPMurNAc(oyl-L-Ala-D-gamma-Glu-L-Lys-D-Ala-D-Ala) + di-trans,poly-cis-Undecaprenyl phosphate <=> UMP + MurAc(oyl-L-Ala-D-gamma-Glu-L-Lys-D-Ala-D-Ala)-diphospho-undecaprenol (R05629, EC 2.7.8.13). Catalysed by phospho-N-acetylmuramoyl-pentapeptide-transferase: mraY.
- MurAc(oyl-L-Ala-D-gamma-Glu-L-Lys-D-Ala-D-Ala)-diphospho-undecaprenol <=> Undecaprenyl-diphospho-N-acetylmuramoyl-(N-acetylglucosamine)-L-alanyl-gamma-D-glutamyl-L-lysyl-D-alanyl-D-alanine. MurAc(oyl-L-Ala-D-gamma-Glu-L-Lys-D-Ala-D-Ala)-diphospho-undecaprenol + UDP-N-acetyl-alpha-D-glucosamine <=> Undecaprenyl-diphospho-N-acetylmuramoyl-(N-acetylglucosamine)-L-alanyl-gamma-D-glutamyl-L-lysyl-D-alanyl-D-alanine + UDP (R05662, EC 2.4.1.227). Catalysed by UDP-N-acetylglucosamine--N-acetylmuramyl-(pentapeptide) pyrophosphoryl-undecaprenol N-acetylglucosamine transferase: EIO_0374.
- XTP <=> Xanthosine 5'-phosphate. XTP + H2O <=> Xanthosine 5'-phosphate + Diphosphate (R02720, EC 3.6.1.66). Catalysed by XTP/dITP diphosphohydrolase: EIO_2747.
- 5-Hydroxyindoleacetaldehyde <=> Serotonin. Serotonin + H2O + Oxygen <=> 5-Hydroxyindoleacetaldehyde + Ammonia + Hydrogen peroxide (R02908, EC 1.4.3.4). Catalysed by monoamine oxidase: EIO_2949.
- Pantetheine <=> Pantetheine 4'-phosphate. ATP + Pantetheine <=> ADP + Pantetheine 4'-phosphate (R02971, EC 2.7.1.33). Catalysed by type I pantothenate kinase: coaA.
- UDP-N-acetylmuramoyl-L-alanine <=> UDP-N-acetylmuramate. ATP + UDP-N-acetylmuramate + L-Alanine <=> ADP + Orthophosphate + UDP-N-acetylmuramoyl-L-alanine (R03193, EC 6.3.2.8). Catalysed by UDP-N-acetylmuramate--alanine ligase: murC (EIO_0375).
- 4-Trimethylammoniobutanal <=> 4-Trimethylammoniobutanoate. 4-Trimethylammoniobutanal + NAD+ + H2O <=> 4-Trimethylammoniobutanoate + NADH + H+ (R03283, EC 1.2.1.3). Catalysed by aldehyde dehydrogenase (NAD+): ald, EIO_2382.
- 2-Carboxy-2,5-dihydro-5-oxofuran-2-acetate <=> 3-Carboxy-cis,cis-muconate (R03307, EC 5.5.1.2). Catalysed by 3-carboxy-cis,cis-muconate cycloisomerase: pcaB (EIO_3170).
- 3-Carboxy-cis,cis-muconate <=> 3,4-Dihydroxybenzoate. 3,4-Dihydroxybenzoate + Oxygen <=> 3-Carboxy-cis,cis-muconate (R01631, EC 1.13.11.3). Catalysed by protocatechuate 3,4-dioxygenase, alpha subunit: EIO_3172; protocatechuate 3,4-dioxygenase, beta subunit: pcaH (EIO_3173).
- 2-Carboxy-2,5-dihydro-5-oxofuran-2-acetate <=> 2-Oxo-2,3-dihydrofuran-5-acetate. 2-Carboxy-2,5-dihydro-5-oxofuran-2-acetate <=> 2-Oxo-2,3-dihydrofuran-5-acetate + CO2 (R03470, EC 4.1.1.44). Catalysed by 4-carboxymuconolactone decarboxylase: EIO_3174.
- 2',3'-Cyclic AMP <=> 3'-AMP. 2',3'-Cyclic AMP + H2O <=> 3'-AMP (R03537, EC 3.1.4.16). Catalysed by 2',3'-cyclic-nucleotide 2'-phosphodiesterase / 3'-nucleotidase: EIO_1135; 2',3'-cyclic-nucleotide 2'-phosphodiesterase: EIO_2237.
- 3'-AMP <=> Adenosine. 3'-AMP + H2O <=> Adenosine + Orthophosphate (R01562, EC 3.1.3.6). Catalysed by 2',3'-cyclic-nucleotide 2'-phosphodiesterase / 3'-nucleotidase: EIO_1135; 5'/3'-nucleotidase: EIO_1193.
- 2',3'-Cyclic UMP <=> 3'-UMP. 2',3'-Cyclic UMP + H2O <=> 3'-UMP (R03538, EC 3.1.4.16). Catalysed by 2',3'-cyclic-nucleotide 2'-phosphodiesterase / 3'-nucleotidase: EIO_1135; 2',3'-cyclic-nucleotide 2'-phosphodiesterase: EIO_2237.
- 3'-UMP <=> Uridine. 3'-UMP + H2O <=> Uridine + Orthophosphate (R01877, EC 3.1.3.6). Catalysed by 2',3'-cyclic-nucleotide 2'-phosphodiesterase / 3'-nucleotidase: EIO_1135; 5'/3'-nucleotidase: EIO_1193.
- Carbamate <=> Carbamoyl phosphate. ATP + Carbamate <=> ADP + Carbamoyl phosphate (R01395, EC 6.3.5.5). Catalysed by carbamoyl-phosphate synthase large subunit: carB; carbamoyl-phosphate synthase small subunit: carA.
- L-Selenocysteine <=> L-Alanine + Hydrogen selenide. L-Selenocysteine + Reduced acceptor <=> Hydrogen selenide + L-Alanine + Acceptor (R03599, EC 4.4.1.16). Catalysed by cysteine desulfurase / selenocysteine lyase: EIO_1459.
- Aminoacetone <=> Methylglyoxal. Aminoacetone + H2O + Oxygen <=> Methylglyoxal + Ammonia + Hydrogen peroxide (R02529, EC 1.4.3.4). Catalysed by monoamine oxidase: EIO_2949.
- Phylloquinone <=> Phylloquinol. Phylloquinone + NADH + H+ <=> Phylloquinol + NAD+ (R03816, EC 1.6.5.2). Catalysed by NAD(P)H dehydrogenase (quinone): EIO_2066; NAD(P)H dehydrogenase (quinone): ytfG.
- Glutaminyl-tRNA <=> L-Glutamyl-tRNA(Gln). Glutaminyl-tRNA + L-Glutamate + Orthophosphate + ADP <=> L-Glutamyl-tRNA(Gln) + L-Glutamine + ATP + H2O (R03905, EC 6.3.5.7). Catalysed by aspartyl-tRNA(Asn)/glutamyl-tRNA(Gln) amidotransferase subunit A: EIO_1446, EIO_1929, EIO_2785; aspartyl-tRNA(Asn)/glutamyl-tRNA(Gln) amidotransferase subunit B: gatB (EIO_1740); aspartyl-tRNA(Asn)/glutamyl-tRNA(Gln) amidotransferase subunit C: gatC (EIO_2438).
- 2',3'-Cyclic CMP <=> 3'-CMP. 2',3'-Cyclic CMP + H2O <=> 3'-CMP (R03929, EC 3.1.4.16). Catalysed by 2',3'-cyclic-nucleotide 2'-phosphodiesterase / 3'-nucleotidase: EIO_1135; 2',3'-cyclic-nucleotide 2'-phosphodiesterase: EIO_2237.
- 3'-CMP <=> Cytidine. 3'-CMP + H2O <=> Cytidine + Orthophosphate (R02370, EC 3.1.3.6). Catalysed by 2',3'-cyclic-nucleotide 2'-phosphodiesterase / 3'-nucleotidase: EIO_1135; 5'/3'-nucleotidase: EIO_1193.
- Phenylpropanoate <=> cis-3-(Carboxy-ethyl)-3,5-cyclo-hexadiene-1,2-diol. Phenylpropanoate + Oxygen + NADH + H+ <=> cis-3-(Carboxy-ethyl)-3,5-cyclo-hexadiene-1,2-diol + NAD+ (R06782, EC 1.14.12.19). Catalysed by 3-phenylpropionate/trans-cinnamate dioxygenase ferredoxin reductase component: EIO_0493.
- 5-Hydroxyindoleacetaldehyde <=> 5-Hydroxyindoleacetate. 5-Hydroxyindoleacetaldehyde + NAD+ + H2O <=> 5-Hydroxyindoleacetate + H+ + NADH (R04903, EC 1.2.1.3). Catalysed by aldehyde dehydrogenase (NAD+): ald, EIO_2382.
- 5-Hydroxykynurenamine <=> 4,6-Dihydroxyquinoline. 5-Hydroxykynurenamine + H2O + Oxygen <=> 4,6-Dihydroxyquinoline + Ammonia + Hydrogen peroxide + H2O (R04908, EC 1.4.3.4). Catalysed by monoamine oxidase: EIO_2949.
- L-Selenocystathionine <=> Selenohomocysteine. L-Selenocystathionine + H2O <=> Selenohomocysteine + Ammonia + Pyruvate (R04941, EC 4.4.1.13). Catalysed by cysteine-S-conjugate beta-lyase: EIO_0617, EIO_1794.
- Selenohomocysteine <=> L-Selenomethionine. Selenohomocysteine + 5-Methyltetrahydropteroyltri-L-glutamate <=> L-Selenomethionine + Tetrahydropteroyltri-L-glutamate (R09365, EC 2.1.1.13, 2.1.1.14). Catalysed by 5-methyltetrahydrofolate--homocysteine methyltransferase: metH; 5-methyltetrahydropteroyltriglutamate--homocysteine methyltransferase: EIO_2303.
- L-Selenomethionine <=> Selenomethionyl-tRNA(Met). ATP + L-Selenomethionine + tRNA(Met) <=> AMP + Diphosphate + Selenomethionyl-tRNA(Met) (R04773, EC 6.1.1.10). Catalysed by methionyl-tRNA synthetase: metG (EIO_1024).
- 2',3'-Cyclic GMP <=> Guanosine 3'-phosphate. 2',3'-Cyclic GMP + H2O <=> Guanosine 3'-phosphate (R05135, EC 3.1.4.16). Catalysed by 2',3'-cyclic-nucleotide 2'-phosphodiesterase / 3'-nucleotidase: EIO_1135; 2',3'-cyclic-nucleotide 2'-phosphodiesterase: EIO_2237.
- Guanosine 3'-phosphate <=> Guanosine. Guanosine 3'-phosphate + H2O <=> Guanosine + Orthophosphate (R02148, EC 3.1.3.6). Catalysed by 2',3'-cyclic-nucleotide 2'-phosphodiesterase / 3'-nucleotidase: EIO_1135; 5'/3'-nucleotidase: EIO_1193.
- Ethanol <=> Acetaldehyde. Ethanol + 2 Ferricytochrome c <=> 2 Ferrocytochrome c + Acetaldehyde + 2 H+ (R05198, EC 1.1.2.8). Catalysed by alcohol dehydrogenase (cytochrome c): EIO_0653, EIO_1909, EIO_2636, EIO_2658.
- trans-3-Chloroacrylic acid <=> trans-3-Chloroallyl aldehyde. trans-3-Chloroallyl aldehyde + H2O <=> trans-3-Chloroacrylic acid + 2 H+ (R05237, EC 1.2.1.3). Catalysed by aldehyde dehydrogenase (NAD+): ald, EIO_2382.
- trans-3-Chloroallyl aldehyde <=> trans-3-Chloro-2-propene-1-ol. trans-3-Chloro-2-propene-1-ol + NAD+ <=> trans-3-Chloroallyl aldehyde + NADH + H+ (R05233, EC 1.1.1.1). Catalysed by S-(hydroxymethyl)glutathione dehydrogenase / alcohol dehydrogenase: adhC.
- cis-3-Chloroacrylic acid <=> cis-3-Chloroallyl aldehyde. cis-3-Chloroallyl aldehyde + H2O <=> cis-3-Chloroacrylic acid + 2 H+ (R05238, EC 1.2.1.3). Catalysed by aldehyde dehydrogenase (NAD+): ald, EIO_2382.
- cis-3-Chloroallyl aldehyde <=> cis-3-Chloro-2-propene-1-ol. cis-3-Chloro-2-propene-1-ol + NAD+ <=> cis-3-Chloroallyl aldehyde + NADH + H+ (R05234, EC 1.1.1.1). Catalysed by S-(hydroxymethyl)glutathione dehydrogenase / alcohol dehydrogenase: adhC.
- Chloroacetic acid <=> Chloroacetaldehyde. Chloroacetaldehyde + NAD+ + H2O <=> Chloroacetic acid + NADH + H+ (R05286, EC 1.2.1.3). Catalysed by aldehyde dehydrogenase (NAD+): ald, EIO_2382.
- Chloroacetaldehyde <=> 2-Chloroethanol. 2-Chloroethanol + 2 Ferricytochrome c <=> Chloroacetaldehyde + 2 Ferrocytochrome c + 2 H+ (R05285, EC 1.1.2.8). Catalysed by alcohol dehydrogenase (cytochrome c): EIO_0653, EIO_1909, EIO_2636, EIO_2658.
- 4-Chlorocatechol <=> 5-Chloro-2-hydroxymuconic semialdehyde. 4-Chlorocatechol + Oxygen <=> 5-Chloro-2-hydroxymuconic semialdehyde (R05406, EC 1.13.11.2). Catalysed by catechol 2,3-dioxygenase: EIO_0883, EIO_2354.
- L-Allothreonine <=> Glycine. L-Allothreonine <=> Glycine + Acetaldehyde (R06171, EC 4.1.2.48). Catalysed by threonine aldolase: EIO_0935.
- (R)-Lipoate <=> Lipoyl-AMP. ATP + (R)-Lipoate <=> Diphosphate + Lipoyl-AMP (R07770, EC 6.3.1.20). Catalysed by lipoate---protein ligase: EIO_2250.
- Linamarin <=> Acetone cyanohydrin. Linamarin + H2O <=> Acetone cyanohydrin + beta-D-Glucose (R10040, EC 3.2.1.21). Catalysed by beta-glucosidase: EIO_0664, EIO_1445; beta-glucosidase: EIO_1873.
- 2-Dehydro-3-deoxy-L-fuconate <=> 2,4-Diketo-3-deoxy-L-fuconate. 2-Dehydro-3-deoxy-L-fuconate + NAD+ <=> 2,4-Diketo-3-deoxy-L-fuconate + NADH + H+ (R10690, EC 1.1.1.434). Catalysed by 2-dehydro-3-deoxy-L-fuconate 4-dehydrogenase: EIO_1807.
- (S)-2-Aminobutanoate <=> 2-Oxobutanoate. (S)-2-Aminobutanoate + 2-Oxoglutarate <=> 2-Oxobutanoate + L-Glutamate (R10991, EC 2.6.1.42). Catalysed by branched-chain amino acid aminotransferase: EIO_2741, EIO_2780, ilvE.
- (S)-2-Aminobutanoate <=> gamma-L-Glutamyl-L-2-aminobutyrate. ATP + L-Glutamate + (S)-2-Aminobutanoate <=> ADP + Orthophosphate + gamma-L-Glutamyl-L-2-aminobutyrate (R10993, EC 6.3.2.2). Catalysed by glutamate---cysteine ligase: EIO_0580.
- gamma-L-Glutamyl-L-2-aminobutyrate <=> Ophthalmate. ATP + gamma-L-Glutamyl-L-2-aminobutyrate + Glycine <=> ADP + Orthophosphate + Ophthalmate (R10994, EC 6.3.2.3). Catalysed by glutathione synthase: gshB.
- (R)-Lipoate <=> Enzyme N6-(lipoyl)lysine. ATP + (R)-Lipoate + [Lipoyl-carrier protein]-L-lysine <=> Protein N6-(lipoyl)lysine + AMP + Diphosphate (R11143, EC 6.3.1.20). Catalysed by lipoate---protein ligase: EIO_2250.
- Oxamate <=> Oxalate. Oxamate + H2O <=> Oxalate + Ammonia (R11617, EC 3.5.1.126). Catalysed by oxamate amidohydrolase: EIO_1671, EIO_3087.
- H. pylori KDO2-lipid IVA <=> Stearoyl-KDO2-lipid IVA. Octadecanoyl-[acyl-carrier protein] + H. pylori KDO2-lipid IVA <=> Stearoyl-KDO2-lipid IVA + Acyl-carrier protein (R12193, EC 2.3.1.-). Catalysed by Kdo2-lipid IVA lauroyltransferase/acyltransferase: EIO_2256.
- Acyl-[acyl-carrier protein] <=> Acyl phosphate. Acyl-[acyl-carrier protein] + Orthophosphate <=> Acyl phosphate + Acyl-carrier protein (R12240, EC 2.3.1.274). Catalysed by phosphate acyltransferase: EIO_1384.
- (R)-Lipoate <=> Lipoylprotein. ATP + (R)-Lipoate + Glycine cleavage system H <=> Lipoylprotein + AMP + Diphosphate (R12433, EC 6.3.1.20). Catalysed by lipoate---protein ligase: EIO_2250.
- Dihydrolipoate <=> Dihydrolipoyl-AMP. ATP + Dihydrolipoate <=> Dihydrolipoyl-AMP + Diphosphate (R12434). Catalysed by lipoate---protein ligase: EIO_2250.
- Daidzin <=> Daidzein. Daidzin + H2O <=> Daidzein + beta-D-Glucose (R13051, EC 3.2.1.21). Catalysed by beta-glucosidase: EIO_0664, EIO_1445; beta-glucosidase: EIO_1873.
- Acyl-[acyl-carrier protein] + Malonyl-[acyl-carrier protein] <=> 3-Oxoacyl-[acyl-carrier protein] + CO2 + Acyl-carrier protein (R02768, EC 2.3.1.179, 2.3.1.41). Catalysed by 3-oxoacyl-[acyl-carrier-protein] synthase I: EIO_0103; 3-oxoacyl-[acyl-carrier-protein] synthase II: EIO_1145.

## Other genes on the map
- petA (EIO_2827): ubiquinol-cytochrome c reductase, iron-sulfur subunit [K00411; EC 7.1.1.8]
- EIO_2828: ubiquinol--cytochrome c reductase, cytochrome [K00412]
- EIO_2830: ubiquinol--cytochrome c reductase, cytochrome c1 [K00413]
- EIO_0346: cyd operon protein YbgT [K00424; EC 7.1.1.7]
- atpB (EIO_0093): ATP synthase F0, [K02108]
- EIO_0095: ATP synthase F0, B' subunit [K02109]
- atpF (EIO_0096): ATP synthase F0, [K02109]
- EIO_0094: ATP synthase subunit [K02110]
- EIO_0929: ATP synthase subunit [K02111; EC 7.1.2.2, 7.2.2.1]
- atpD (EIO_0931): ATP synthase F1, beta subunit [K02112; EC 7.1.2.2, 7.2.2.1]
- EIO_0928: ATP synthase F1, delta subunit [K02113]
- atpC (EIO_0932): ATP synthase F1, epsilon subunit [K02114]
- atpG (EIO_0930): F0F1 ATP synthase subunit gamma [K02115]
- ctaG (EIO_0771): cytochrome [K02258]
- EIO_2445: cytochrome c oxidase, aa3-type, subunit I [K02274; EC 7.1.1.9]
- qoxB (EIO_0685): QoxB, quinol oxidase subunit II [K02275; EC 7.1.1.9]
- ctaC (EIO_0767): cytochrome c oxidase, subunit II [K02275; EC 7.1.1.9]
- EIO_0772: cytochrome c oxidase, subunit III [K02276; EC 7.1.1.9]
- EIO_0397: Stage V sporulation protein [K03587; EC 3.4.16.4]
- EIO_2054: monofunctional biosynthetic peptidoglycan transglycosylase [K03814; EC 2.4.99.28]
- ndhd (EIO_0464): NADH dehydrogenase protein [K03885; EC 1.6.5.9]
- mrcA (EIO_1204): penicillin-binding protein 1A [K05366; EC 2.4.99.28, 3.4.16.4]
- EIO_0906: Probable penicillin-binding protein [K07258; EC 3.4.16.4]
- EIO_0871: D-alanyl-D-alanine carboxypeptidase/D-alanyl-D-alanine-endopeptidase [K07259; EC 3.4.16.4, 3.4.21.-]
- EIO_0505: Cytochrome c subfamily [K08738]
- EIO_0898: cytochrome c, class I [K08738]
- EIO_0686: cytochrome-c oxidase [K15408; EC 7.1.1.9]

The pathway described above: Metabolic pathways - Ketogulonicigenium vulgare Y25
KEGG pathway kvu01100

## Modules complete in this genome
- Valine/isoleucine biosynthesis, pyruvate => valine / 2-oxobutanoate => isoleucine (M00019)
- Serine biosynthesis, glycerate-3P => serine (M00020)
- Cysteine biosynthesis, serine => cysteine (M00021)
- Shikimate pathway, phosphoenolpyruvate + erythrose-4P => chorismate (M00022)
- Tryptophan biosynthesis, chorismate => tryptophan (M00023)
- C10-C20 isoprenoid biosynthesis, bacteria (M00364)
- Adenine ribonucleotide biosynthesis, IMP => ADP,ATP (M00049)
- Guanine ribonucleotide biosynthesis, IMP => GDP,GTP (M00050)
- Pyrimidine ribonucleotide biosynthesis, UMP => UDP/UTP,CDP/CTP (M00052)
- Deoxyribonucleotide biosynthesis, ADP/GDP/CDP/UDP => dATP/dGTP/dCTP/dUTP (M00053)
- Glucuronate degradation, glucuronate => pyruvate + glyceraldehyde-3P (M00061)
- Cytochrome bd ubiquinol oxidase (M00153)
- NADH:quinone oxidoreductase, prokaryotes (M00144)
- Succinate dehydrogenase, prokaryotes (M00149)
- Citrate cycle, first carbon oxidation, oxaloacetate => 2-oxoglutarate (M00010)
- Citrate cycle, second carbon oxidation, 2-oxoglutarate => oxaloacetate (M00011)
- Glycolysis, core module involving three-carbon compounds (M00002)
- Gluconeogenesis, oxaloacetate => fructose-6P (M00003)
- PRPP biosynthesis, ribose-5P => PRPP (M00005)
- Pentose phosphate pathway, oxidative phase, glucose-6P => ribulose-5P (M00006)
- Glutathione biosynthesis, glutamate => glutathione (M00118)
- Pentose phosphate pathway, non-oxidative phase, fructose-6P => ribose-5P (M00007)
- Entner-Doudoroff pathway, glucose-6P => glyceraldehyde-3P + pyruvate (M00008)
- Citrate cycle (TCA cycle, Krebs cycle) (M00009)
- Proline biosynthesis, glutamate => proline (M00015)
- Lysine biosynthesis, succinyl-DAP pathway, aspartate => lysine (M00016)
- Coenzyme A biosynthesis, pantothenate => CoA (M00120)
- Cytochrome bc1 complex respiratory unit (M00151)
- Cytochrome c oxidase, prokaryotes (M00155)
- UDP-Glc biosynthesis, Glc => UDP-Glc (M00549)
- Glycine cleavage system (M00621)
- Isoleucine biosynthesis, threonine => 2-oxobutanoate => isoleucine (M00570)
- F-type ATPase, prokaryotes and chloroplasts (M00157)
- Leucine biosynthesis, 2-oxoisovalerate => 2-oxoisocaproate (M00432)
- Fatty acid biosynthesis, initiation (M00082)
- Fatty acid biosynthesis, elongation (M00083)
- Pyruvate oxidation, pyruvate => acetyl-CoA (M00307)
- CAM (Crassulacean acid metabolism), light (M00169)
- Heme biosynthesis, animals and fungi, glycine => heme (M00868)
- Arginine biosynthesis, ornithine => arginine (M00844)
- dTDP-L-Rha biosynthesis, Glc-1P => dTDP-L-Rha (M00793)
- Glycogen biosynthesis, glucose-1P => glycogen/starch (M00854)
- Molybdenum cofactor biosynthesis, GTP => molybdenum cofactor (M00880)
- Pyrimidine deoxyribonucleotide biosynthesis, UDP => dTTP (M00938)
- Proline degradation, proline => glutamate (M00970)
- Guanine ribonucleotide degradation, GMP => Urate (M00959)
- Adenine ribonucleotide degradation, AMP => Urate (M00958)
- GDP-L-Fuc biosynthesis, GDP-Man => GDP-L-Fuc (M01016)
- UDP-Galf biosynthesis, UDP-Glc => UDP-Galf (M01004)
